Thermotoga maritima MSB8_GCF_000008545.1.seed (wupeng1998/PEAR): Cysteine and methionine metabolism
Organism: Thermotoga maritima MSB8
21 reactions and 15 genes.
The model file names no subsystems; reactions are grouped by the subsystem or pathway that their identifiers have in BiGG, VMH, KEGG or MetaCyc, so a group may be only a fragment of its pathway.

1. acetyl-CoA:L-serine O-acetyltransferase, EC 2.3.1.30
   Acetyl-CoA + L-Serine -> CoA + O-Acetyl-L-serine  (cytosol)
   Genes: WP_004081107.1

2. O3-acetyl-L-serine:hydrogen-sulfide 2-amino-2-carboxyethyltransferase, EC 2.5.1.47, 2.5.1.65
   H2S + O-Acetyl-L-serine -> Acetate + L-Cysteine  (cytosol)
   Genes: WP_010865179.1

3. O-Acetyl-L-homoserine succinate-lyase (adding cysteine), EC 2.5.1.48
   L-Cysteine + O-Acetyl-L-homoserine <-> Acetate + H+ + Cystathionine  (cytosol)
   Genes: WP_004079973.1

4. RXN-721
   L-Cysteine + O-Acetyl-L-homoserine <-> Acetate + H+ + (2R)-2-azaniumyl-4-{[(2R)-2-azaniumyl-2-carboxylatoethyl]sulfanyl}butanoate  (cytosol)
   Genes: WP_004079973.1

5. O-Succinyl-L-homoserine succinate-lyase (adding cysteine), EC 2.5.1.48, 4.2.99.9
   L-Cysteine + O-Succinyl-L-homoserine <-> Succinate + H+ + (2R)-2-azaniumyl-4-{[(2R)-2-azaniumyl-2-carboxylatoethyl]sulfanyl}butanoate  (cytosol)
   Genes: WP_004080710.1 or WP_004079973.1

6. L-Cysteine:2-oxoglutarate aminotransferase, EC 2.6.1.1, 2.6.1.3
   2-Oxoglutarate + L-Cysteine <-> L-Glutamate + Mercaptopyruvate  (cytosol)
   Genes: WP_004080007.1

7. L-cysteine:2-oxoglutarate aminotransferase, EC 2.6.1.1
   2-Oxoglutarate + L-Cysteine -> D-Glutamate + Mercaptopyruvate  (cytosol)

8. 5-Methylthio-5-deoxy-D-ribose-1-phosphate ketol-isomerase, EC 5.3.1.23
   methylthioribose-1-phosphate <-> methylthioribulose-1-phosphate  (cytosol)
   Genes: WP_004080652.1

9. O-acetyl-L-homoserine acetate-lyase (L-homocysteine forming)
   H2S2O3 + O-Acetyl-L-homoserine + trdrd -> Acetate + H+ + Sulfite + Homocysteine + trdox  (cytosol)
   Genes: WP_004080710.1

10. 5-Methyltetrahydropteroyltri-L-glutamate:L-homocysteine S-methyltransferase, EC 2.1.1.14
   Homocysteine + 5-Methyltetrahydropteroyltri-L-glutamate <-> L-Methionine + Tetrahydropteroyltri-L-glutamate  (cytosol)
   Genes: WP_004079949.1

11. ATP:L-methionine S-adenosyltransferase, EC 2.5.1.6
   H2O + ATP + L-Methionine -> Phosphate + PPi + S-Adenosyl-L-methionine + H+  (cytosol)
   Genes: WP_004082170.1

12. S-adenosyl-L-methionine carboxy-lyase [(5-deoxy-5-adenosyl)(3-aminopropyl)methylsulfonium-forming], EC 4.1.1.50
   S-Adenosyl-L-methionine + H+ -> CO2 + S-Adenosylmethioninamine  (cytosol)
   Genes: WP_004081137.1

13. S-Adenosylmethioninamine:putrescine 3-aminopropyltransferase, EC 2.5.1.16
   Putrescine + S-Adenosylmethioninamine -> H+ + 5-Methylthioadenosine + Spermidine  (cytosol)
   Genes: WP_004081139.1

14. Methylthioadenosine methylthioribohydrolase, EC 3.2.2.16, 3.2.2.9
   H2O + 5-Methylthioadenosine <-> Adenine + 5-Methylthio-D-ribose  (cytosol)
   Genes: WP_004080281.1 and WP_004080281.1

15. S-Adenosyl-L-homocysteine homocysteinylribohydrolase, EC 3.2.2.9
   H2O + S-Adenosyl-homocysteine <-> Adenine + S-Ribosylhomocysteine  (cytosol)
   Genes: WP_004080281.1

16. 5-Methyltetrahydrofolate:L-homocysteine S-methyltransferase, EC 2.1.1.13
   Homocysteine + 5-Methyltetrahydrofolate <-> L-Methionine + Tetrahydrofolate  (cytosol)
   Genes: WP_004082972.1 or WP_004082973.1

17. S-Adenosyl-L-homocysteine hydrolase, EC 3.3.1.1
   H2O + S-Adenosyl-homocysteine <-> Homocysteine + Adenosine  (cytosol)
   Genes: WP_004082805.1

18. O-acetyl-L-homoserine:hydrogen sulfide S-(3-amino-3-carboxypropyl)transferase, EC 2.5.1.49, 4.2.99.10
   H2S + O-Acetyl-L-homoserine -> Acetate + Homocysteine  (cytosol)
   Genes: WP_004080710.1

19. Succinyl-CoA:L-homoserine O-succinyltransferase, EC 2.3.1.46
   Succinyl-CoA + L-Homoserine -> CoA + O-Succinyl-L-homoserine  (cytosol)
   Genes: WP_004080711.1

20. O4-succinyl-L-homoserine:hydrogen sulfide S-(3-amino-3-carboxypropyl)transferase, EC 2.5.1.-, 2.5.1.48
   H2S + O-Succinyl-L-homoserine -> Succinate + Homocysteine  (cytosol)
   Genes: WP_004080710.1 or WP_004079973.1

21. O-Succinyl-L-homoserine succinate-lyase (deaminating; 2-oxobutanoate-forming), EC 2.5.1.48, 4.3.1.-
   H2O + O-Succinyl-L-homoserine -> NH3 + Succinate + H+ + 2-Oxobutyrate  (cytosol)
   Genes: WP_004079973.1

Genes: WP_004081107.1, WP_004080281.1, WP_010865179.1, WP_004080652.1, WP_004080710.1, WP_004079973.1, WP_004079949.1, WP_004082170.1, WP_004080007.1, WP_004082972.1, WP_004082973.1, WP_004081139.1, WP_004082805.1, WP_004080711.1, WP_004081137.1